One subsystem of AGORA2 Salmonella enterica subsp enterica serovar Enteritidis str CVM 56 3991, a genome-scale metabolic model of Salmonella enterica subsp enterica serovar Enteritidis str CVM 56 3991, version 2.01: 13 reactions and 14 genes.

1. 4-amino-5-hydroxymethyl-2-methylpyrimidine synthetase
   5-amino-1-(5-phospho-D-ribosyl)imidazole + H2O -> 4-Amino-5-hydroxymethyl-2-methylpyrimidine + glycolaldehyde + 0.5 O2 + phosphate  (cytosol)
   Genes: SEEE3991_RS38960

2. hydroxymethylpyrimidine kinase (ATP), EC 2.7.1.49
   4-Amino-5-hydroxymethyl-2-methylpyrimidine + ATP -> 4-Amino-2-methyl-5-phosphomethylpyrimidine + ADP + H+  (cytosol)
   Genes: SEEE3991_RS41415

3. phosphomethylpyrimidine kinase, EC 2.7.4.7
   4-Amino-2-methyl-5-phosphomethylpyrimidine + ATP -> 2-Methyl-4-amino-5-hydroxymethylpyrimidine diphosphate + ADP  (cytosol)
   Genes: 925128.3.3753_18.peg

4. thiamine-phosphate diphosphorylase, EC 2.5.1.3
   2-Methyl-4-amino-5-hydroxymethylpyrimidine diphosphate + 4-Methyl-5-(2-phosphoethyl)-thiazole + H+ -> Diphosphate + Thiamin monophosphate  (cytosol)
   Genes: SEEE3991_RS38955

5. thiamine-phosphate kinase, EC 2.7.4.16
   ATP + Thiamin monophosphate -> ADP + Thiamine diphosphate  (cytosol)
   Genes: SEEE3991_RS33920

6. Thiamine-phosphate diphosphorylase
   2-Methyl-4-amino-5-hydroxymethylpyrimidine diphosphate + 4-Methyl-5-[2-(phosphonooxy)ethyl]-1,3-thiazole-2-carboxylate + 2 H+ <-> CO2 + Diphosphate + Thiamin monophosphate  (cytosol)
   Genes: 925128.3.3239_5.peg

7. 4-amino-2-methyl-5-phosphomethylpyrimidine synthetase
   5-amino-1-(5-phospho-D-ribosyl)imidazole + H2O + NAD+ -> 4-Amino-2-methyl-5-phosphomethylpyrimidine + 2 Formate + 3 H+ + NADH  (cytosol)

8. 4-amino-2-methyl-5-phosphomethylpyrimidine synthetase
   5-amino-1-(5-phospho-D-ribosyl)imidazole + S-Adenosyl-L-methionine -> 4-Amino-2-methyl-5-phosphomethylpyrimidine + carbon monoxide + 5-Deoxyadenosine + Formate + 2 H+ + L-methionine  (cytosol)
   Genes: 925128.3.3240_16.peg

9. hydroxyethylthiazole kinase, EC 2.7.1.50
   4-Methyl-5-(2-hydroxyethyl)-thiazole + ATP -> 4-Methyl-5-(2-phosphoethyl)-thiazole + ADP + H+  (cytosol)
   Genes: SEEE3991_RS41420

10. tRNA uracil 4-sulfurtransferase
   Adenylyl-[ThiS protein] + S-sulfanylcysteine-[IscS protein] + NADPH <-> AMP + HS-[IscS protein] + NADP+ + Thiocarboxy-[ThiS protein]  (cytosol)
   Genes: 925128.3.2140_21.peg

11. Thiazole synthase
   1-deoxy-D-xylulose 5-phosphate + Iminoglycine + Thiocarboxy-[ThiS protein] <-> 2-[(2R,5Z)-2-Carboxy-4-methylthiazol-5(2H)-ylidene]ethyl phosphate + 2 H2O + H+ + [ThiS protein]  (cytosol)
   Genes: 925128.3.3236.peg

12. thiazole phosphate synthesis
   ATP + L-cysteine + 1-deoxy-D-xylulose 5-phosphate + L-tyrosine -> 4-Hydroxy-benzyl alcohol + 4-Methyl-5-(2-phosphoethyl)-thiazole + L-alanine + AMP + CO2 + H2O + H+ + Diphosphate  (cytosol)
   Genes: unknown gene and SEEE3991_RS38945 and unknown gene and SEEE3991_RS38940 and SEEE3991_RS38950 and unknown gene

13. thiamine kinase, EC 2.7.1.89
   ATP + Thiamin -> ADP + H+ + Thiamin monophosphate  (cytosol)
   Genes: SEEE3991_RS40160

Subsystem: Thiamine metabolism